# Cardiolipin Biosynthesis CL(18:1(9Z)/16:0/18:4(6Z,9Z,12Z,15Z)/14:0) (SMP0214120)

Organism: Homo sapiens
Category: Metabolite Pathway / Metabolic

## Reactions among these elements
1. Cytidine triphosphate + PA(18:1(9Z)/16:0) => Pyrophosphate + CDP-DG(18:1(9Z)/16:0); catalyst: Phosphatidate cytidylyltransferase 2 (CDS2)
2. Dihydroxyacetone phosphate + NADH => Glycerol 3-phosphate + NAD; catalyst: Glycerol-3-phosphate dehydrogenase [NAD(+)], cytoplasmic (GPD1)
3. CDP-DG(18:1(9Z)/16:0) + Glycerol 3-phosphate => PGP(18:1(9Z)/16:0) + Cytidine monophosphate; catalyst: CDP-diacylglycerol--glycerol-3-phosphate 3-phosphatidyltransferase, mitochondrial (PGS1)
4. Oleoyl-CoA + Glycerol 3-phosphate => Coenzyme A + LysoPA(18:1(9Z)/0:0); catalyst: Glycerol-3-phosphate acyltransferase (GPAM), glycerol-3-phosphate acyltransferase

## Proteins
Glycerol-3-phosphate dehydrogenase [NAD(+)], cytoplasmic (GPD1, P21695); 1-Acyl-sn-glycerol-3-phosphate acyltransferase epsilon (AGPAT5, Q9NUQ2); Phosphatidate cytidylyltransferase 2 (CDS2, O95674); CDP-diacylglycerol--glycerol-3-phosphate 3-phosphatidyltransferase, mitochondrial (PGS1, Q32NB8); Phosphatidylglycerophosphatase and protein-tyrosine phosphatase 1 (PTPMT1, Q8WUK0); Cardiolipin synthase (CRLS1, Q9UJA2); Glycerol-3-phosphate acyltransferase

## Genes in the diagram
GPAM

## Metabolites
CDP-DG(18:1(9Z)/16:0); Coenzyme A; Cytidine monophosphate; Cytidine triphosphate; Dihydroxyacetone phosphate; Glycerol 3-phosphate; Hydrogen Ion; LysoPA(18:1(9Z)/0:0); NAD; NADH; Oleoyl-CoA; PA(18:1(9Z)/16:0); PG(16:0/16:0); PGP(18:1(9Z)/16:0); Phosphate; Pyrophosphate; Water

## Summary
Cardiolipin (CL) is an important component of the inner mitochondrial membrane where it constitutes about 20% of the total lipid composition. It is essential for the optimal function of numerous enzymes that are involved in mitochondrial energy metabolism (Wikipedia). Cardiolipin biosynthesis occurs mainly in the mitochondria, but there also exists an alternative synthesis route for CDP-diacylglycerol that takes place in the endoplasmic reticulum. This second route may supplement this pathway. All membrane-localized enzymes are coloured dark green in the image. First, dihydroxyacetone phosphate (or glycerone phosphate) from glycolysis is used by the cytosolic enzyme glycerol-3-phosphate dehydrogenase [NAD(+)] to synthesize sn-glycerol 3-phosphate. Second, the mitochondrial outer membrane enzyme glycerol-3-phosphate acyltransferase esterifies an acyl-group to the sn-1 position of sn-glycerol 3-phosphate to form 1-acyl-sn-glycerol 3-phosphate (lysophosphatidic acid or LPA). Third, the enzyme 1-acyl-sn-glycerol-3-phosphate acyltransferase converts LPA into phosphatidic acid (PA or 1,2-diacyl-sn-glycerol 3-phosphate) by esterifying an acyl-group to the sn-2 position of the glycerol backbone. PA is then transferred to the inner mitochondrial membrane to continue cardiolipin synthesis. Fourth, magnesium-dependent phosphatidate cytidylyltransferase catalyzes the conversion of PA into CDP-diacylglycerol. Fifth, CDP-diacylglycerol--glycerol-3-phosphate 3-phosphatidyltransferase synthesizes phosphatidylglycerophosphate (PGP). Sixth, phosphatidylglycerophosphatase and protein-tyrosine phosphatase dephosphorylates PGP to form phosphatidylglycerol (PG). Last, cardiolipin synthase catalyzes the synthesis of cardiolipin by transferring a phosphatidyl group from a second CDP-diacylglycerol to PG. It requires a divalent metal cation cofactor.

## References
PMID 16678169, PMID 21173190, PMID 22409430, PMID 18238778, PMID 24549054, PMID 7772607, PMID 14702039, PMID 17974005